One subsystem of P1_A12 (Mvgnu/glyclact), a genome-scale metabolic model of an organism or community that the file does not name: 7 reactions and 14 genes.
The model file names no subsystems; reactions are grouped by the subsystem or pathway that their identifiers have in BiGG, VMH, KEGG or MetaCyc, so a group may be only a fragment of its pathway.

- Aminoacetone + H2O + O2 => Hydrogen peroxide + Methylglyoxal + Ammonium in the cytosol. Aminoacetone:oxygen oxidoreductase(deaminating)(flavin-containing) (EC 1.4.3.21, 1.4.3.4, 1.4.3.6), no gene assigned.
- H+ + Methylglyoxal + NADPH => Acetol cytosol + NADP+ in the cytosol. Aldose reductase (methylglyoxal) (EC 1.1.1.-), encoded by NNCKHBMJ_00617 or NNCKHBMJ_00859 or NNCKHBMJ_02101 or NNCKHBMJ_02398 or NNCKHBMJ_02698 or NNCKHBMJ_02708 or NNCKHBMJ_03163.
- H+ + Methylglyoxal + NADH => D-Lactaldehyde + NAD+ in the cytosol. D-Lactaldehyde:NAD+ 1-oxidoreductase (EC 1.1.1.78, 1.1.1.79), encoded by NNCKHBMJ_04164.
- H+ + D-Lactaldehyde + NADH <=> (R)-Propane-1,2-diol + NAD+ in the cytosol. Lacaldehyde reductase (R-propane-1,2-diol forming) (EC 1.1.1.77), encoded by NNCKHBMJ_03123.
- Reduced glutathione + Methylglyoxal => (R)-S-Lactoylglutathione in the cytosol. Lactoylglutathione lyase (EC 4.4.1.5), encoded by NNCKHBMJ_03320 or NNCKHBMJ_04544.
- H2O + (R)-S-Lactoylglutathione => Reduced glutathione + H+ + D-Lactate in the cytosol. Hydroxyacylglutathione hydrolase (EC 3.1.2.6), encoded by NNCKHBMJ_00315 or NNCKHBMJ_00865.
- Dihydroxyacetone phosphate => Methylglyoxal + Phosphate in the cytosol. Methylglyoxal synthase (EC 4.2.3.3), encoded by NNCKHBMJ_00360 (can also be spontaneous).

Genes: NNCKHBMJ_00617, NNCKHBMJ_00859, NNCKHBMJ_02101, NNCKHBMJ_02398, NNCKHBMJ_02698, NNCKHBMJ_02708, NNCKHBMJ_03163, NNCKHBMJ_00315, NNCKHBMJ_00865, NNCKHBMJ_04164, NNCKHBMJ_03123, NNCKHBMJ_03320, NNCKHBMJ_04544, NNCKHBMJ_00360

Subsystem: Methylglyoxal Metabolism